# Biosynthesis of amino acids - Archaeon GW2011_AR20
KEGG pathway arg01230
Organism: Archaeon GW2011_AR20 (Prokaryotes > Archaea > unclassified Archaea)
The steps and any description are KEGG's general ones. This genome's genes are matched to them by orthology.
Only part of this genome's gene assignments is listed here.
Class: Pathway map

## Reactions
- Carbamoyl phosphate + L-Ornithine => L-Citrulline. Carbamoyl phosphate + L-Ornithine <=> Orthophosphate + L-Citrulline (R01398, EC 2.1.3.3). Catalysed by ornithine carbamoyltransferase: QT11_C0001G0630.
- N-(5'-Phospho-D-1'-ribulosylformimino)-5-amino-1-(5''-phospho-D-ribosyl)-4-imidazolecarboxamide => D-erythro-1-(Imidazol-4-yl)glycerol 3-phosphate. N-(5'-Phospho-D-1'-ribulosylformimino)-5-amino-1-(5''-phospho-D-ribosyl)-4-imidazolecarboxamide + L-Glutamine <=> D-erythro-1-(Imidazol-4-yl)glycerol 3-phosphate + 1-(5'-Phosphoribosyl)-5-amino-4-imidazolecarboxamide + L-Glutamate (R04558, EC 4.3.2.10). Catalysed by imidazole glycerol-phosphate synthase subunit HisF: QT11_C0001G0517; imidazole glycerol-phosphate synthase subunit HisH: QT11_C0001G0516.
